guanine and guanosine salvage in Stanieria cyanosphaera
Subsystem of Stanieria-Cyanosphaera (paromita98/RECONSTRUCTION-OF-GENOME-SCALE-METABOLIC-MODEL), a genome-scale metabolic model of Stanieria cyanosphaera. It holds 18 reactions.

1. Adenosine:phosphate alpha-D-ribosyltransferase (rxn01138_c0), EC 2.4.2.1
   Phosphate + Adenosine <-> Adenine + Ribose 1-phosphate  (cytosol)
   KEGG R01561; MetaNetX MNXR103343

2. AMP:diphosphate phospho-D-ribosyltransferase (rxn00139_c0), EC 2.4.2.7
   PRPP + Adenine -> PPi + H+ + AMP  (cytosol)
   KEGG R00190; MetaNetX MNXR95482

3. Deoxyadenosine:orthophosphate ribosyltransferase (rxn01859_c0), EC 2.4.2.1
   Phosphate + Deoxyadenosine <-> Adenine + deoxyribose-1-phosphate  (cytosol)
   KEGG R02557; MetaNetX MNXR103344

4. Deoxyguanosine:orthophosphate ribosyltransferase (rxn01446_c0), EC 2.4.2.1
   Phosphate + Deoxyguanosine <-> Guanine + deoxyribose-1-phosphate  (cytosol)
   KEGG R01969; MetaNetX MNXR103346

5. GMP:diphosphate 5-phospho-alpha-D-ribosyltransferase (rxn00915_c0), EC 2.4.2.7
   PRPP + Guanine -> PPi + H+ + GMP  (cytosol)
   KEGG R01229; MetaNetX MNXR100409

6. guanosine:phosphate alpha-D-ribosyltransferase (rxn01548_c0), EC 2.4.2.1
   Phosphate + Guanosine <-> Ribose 1-phosphate + Guanine  (cytosol)
   KEGG R02147; MetaNetX MNXR103345

7. inosine:phosphate alpha-D-ribosyltransferase (rxn01358_c0), EC 2.4.2.1
   Phosphate + Inosine <-> Ribose 1-phosphate + HYXN  (cytosol)
   KEGG R01863; MetaNetX MNXR103347

8. IMP:diphosphate phospho-D-ribosyltransferase (rxn00836_c0), EC 2.4.2.8
   PRPP + HYXN -> PPi + H+ + IMP  (cytosol)
   KEGG R01132; MetaNetX MNXR100752

9. Deoxyinosine:orthophosphate ribosyltransferase (rxn01985_c0), EC 2.4.2.1
   Phosphate + Deoxyinosine <-> HYXN + deoxyribose-1-phosphate  (cytosol)
   KEGG R02748; MetaNetX MNXR103348

10. deoxyuridine:orthophosphate 2-deoxy-D-ribosyltransferase (rxn01799_c0), EC 2.4.2.1
   Phosphate + Deoxyuridine <-> Uracil + deoxyribose-1-phosphate  (cytosol)
   KEGG R02484; MetaNetX MNXR97818

11. purine-nucleoside:phosphate ribosyltransferase (rxn01684_c0), EC 2.4.2.1
   Phosphate + Nebularine <-> Ribose 1-phosphate + Purine  (cytosol)
   KEGG R08368; MetaNetX MNXR103350

12. N-Ribosylnicotinamide:orthophosphate ribosyltransferase (rxn01646_c0), EC 2.4.2.1
   Phosphate + N-Ribosylnicotinamide -> H+ + Ribose 1-phosphate + Nicotinamide  (cytosol)
   KEGG R02294; MetaNetX MNXR103048

13. Nicotinate D-ribonucleoside:orthophosphate ribosyltransferase (rxn01647_c0), EC 2.4.2.1
   Phosphate + Nicotinate D-ribonucleoside -> H+ + Ribose 1-phosphate + Niacin  (cytosol)
   KEGG R02295; MetaNetX MNXR102011

14. Xanthosine:orthophosphate ribosyltransferase (rxn01649_c0), EC 2.4.2.1
   Phosphate + Xanthosine -> Ribose 1-phosphate + XAN  (cytosol)
   KEGG R02297; MetaNetX MNXR103349

15. XMP:pyrophosphate phosphoribosyltransferase (rxn01544_c0), EC 2.4.2.8
   PRPP + XAN -> PPi + H+ + XMP  (cytosol)
   KEGG R02142; MetaNetX MNXR105243

16. 6-thioinosine 5'-monophosphate:diphosphate phospho-D-ribosyltransferase (rxn11765_c0), EC 2.4.2.8
   PRPP + Mercaptopurine <-> PPi + 6-Thioinosine 5'-monophosphate  (cytosol)
   KEGG R08237; MetaNetX MNXR95099

17. 6-methylthiopurine 5'-monophosphate ribonucleotide:diphosphate phospho-D-ribosyltransferase (rxn11766_c0), EC 2.4.2.8
   PRPP + 6-Methylmercaptopurine -> PPi + 6-Methylthioinosine-5'-monophosphate  (cytosol)
   KEGG R08238; MetaNetX MNXR111796

18. 6-thioguanosine monophosphate:diphosphate phospho-D-ribosyltransferase (rxn11773_c0), EC 2.4.2.8
   PRPP + Thioguanine <-> PPi + 6-Thioguanosine monophosphate  (cytosol)
   KEGG R08245; MetaNetX MNXR104799